Biosynthesis of secondary metabolites - Streptococcus viridans (part 1 of 2)
KEGG pathway svf01110
Organism: Streptococcus viridans (Prokaryotes > Bacteria > Bacilli > Streptococcus)
The steps and any description are KEGG's general ones. This genome's genes are matched to them by orthology.
Class: Pathway map

[Valine/isoleucine biosynthesis, pyruvate => valine / 2-oxobutanoate => isoleucine (module M00019, complete in this genome)]
Step 1: Pyruvate <=> (S)-2-Acetolactate. (S)-2-Acetolactate + CO2 <=> 2 Pyruvate (R00226, EC 2.2.1.6). Catalysed by acetolactate synthase I/II/III large subunit: ilvB (NCTC3166_00411); acetolactate synthase I/III small subunit: ilvH (NCTC3166_00412).
Step 2: (S)-2-Acetolactate <=> 3-Hydroxy-3-methyl-2-oxobutanoic acid (R05071, EC 1.1.1.86). Catalysed by ketol-acid reductoisomerase: ilvC (NCTC3166_00413).
Step 3: 3-Hydroxy-3-methyl-2-oxobutanoic acid <=> (R)-2,3-Dihydroxy-3-methylbutanoate. (R)-2,3-Dihydroxy-3-methylbutanoate + NADP+ <=> 3-Hydroxy-3-methyl-2-oxobutanoic acid + NADPH + H+ (R04440, EC 1.1.1.86). Catalysed by ketol-acid reductoisomerase: ilvC.
  Alternative to steps 2-3: (S)-2-Acetolactate => (R)-2,3-Dihydroxy-3-methylbutanoate. (R)-2,3-Dihydroxy-3-methylbutanoate + NADP+ <=> (S)-2-Acetolactate + NADPH + H+ (R04439, EC 1.1.1.86). Catalysed by ketol-acid reductoisomerase: ilvC.
Step 4: (R)-2,3-Dihydroxy-3-methylbutanoate <=> 3-Methyl-2-oxobutanoic acid. (R)-2,3-Dihydroxy-3-methylbutanoate <=> 3-Methyl-2-oxobutanoic acid + H2O (R04441, EC 4.2.1.9). Catalysed by dihydroxy-acid dehydratase: ilvD (NCTC3166_00108).
Step 5: 3-Methyl-2-oxobutanoic acid <=> L-Valine. L-Valine + 2-Oxoglutarate <=> 3-Methyl-2-oxobutanoic acid + L-Glutamate (R01214, EC 2.6.1.42). Catalysed by branched-chain amino acid aminotransferase: ilvE (NCTC3166_00981).
Step 6: New starting compound: 2-Oxobutanoate <=> (S)-2-Aceto-2-hydroxybutanoate. Pyruvate + 2-Oxobutanoate <=> (S)-2-Aceto-2-hydroxybutanoate + CO2 (R08648, EC 2.2.1.6). Catalysed by acetolactate synthase I/II/III large subunit: ilvB; acetolactate synthase I/III small subunit: ilvH.
Step 7: (S)-2-Aceto-2-hydroxybutanoate <=> (R)-3-Hydroxy-3-methyl-2-oxopentanoate (R05069, EC 1.1.1.86). Catalysed by ketol-acid reductoisomerase: ilvC.
Step 8: (R)-3-Hydroxy-3-methyl-2-oxopentanoate <=> (R)-2,3-Dihydroxy-3-methylpentanoate. (R)-2,3-Dihydroxy-3-methylpentanoate + NADP+ <=> (R)-3-Hydroxy-3-methyl-2-oxopentanoate + NADPH + H+ (R05068, EC 1.1.1.86). Catalysed by ketol-acid reductoisomerase: ilvC.
Step 9: (R)-2,3-Dihydroxy-3-methylpentanoate <=> (S)-3-Methyl-2-oxopentanoic acid. (R)-2,3-Dihydroxy-3-methylpentanoate <=> (S)-3-Methyl-2-oxopentanoic acid + H2O (R05070, EC 4.2.1.9). Catalysed by dihydroxy-acid dehydratase: ilvD.
Step 10: (S)-3-Methyl-2-oxopentanoic acid <=> L-Isoleucine. L-Isoleucine + 2-Oxoglutarate <=> (S)-3-Methyl-2-oxopentanoic acid + L-Glutamate (R02199, EC 2.6.1.42). Catalysed by branched-chain amino acid aminotransferase: ilvE.

[Tryptophan biosynthesis, chorismate => tryptophan (module M00023, complete in this genome)]
Step 1: Chorismate <=> Anthranilate. Chorismate + Ammonia <=> Anthranilate + Pyruvate + H2O (R00985, EC 4.1.3.27). Catalysed by anthranilate synthase component I: trpE (NCTC3166_01301); anthranilate synthase component II: trpG (NCTC3166_01300). Alternatively: Chorismate + L-Glutamine <=> Anthranilate + Pyruvate + L-Glutamate (R00986, EC 4.1.3.27). Catalysed by anthranilate synthase component I: trpE; anthranilate synthase component II: trpG.
Step 2: Anthranilate <=> N-(5-Phospho-D-ribosyl)anthranilate. N-(5-Phospho-D-ribosyl)anthranilate + Diphosphate <=> Anthranilate + 5-Phospho-alpha-D-ribose 1-diphosphate (R01073, EC 2.4.2.18). Catalysed by anthranilate phosphoribosyltransferase: trpD (NCTC3166_01299).
Step 3: N-(5-Phospho-D-ribosyl)anthranilate <=> 1-(2-Carboxyphenylamino)-1-deoxy-D-ribulose 5-phosphate (R03509, EC 5.3.1.24). Catalysed by phosphoribosylanthranilate isomerase: trpF (NCTC3166_01297).
Step 4: 1-(2-Carboxyphenylamino)-1-deoxy-D-ribulose 5-phosphate <=> Indoleglycerol phosphate. 1-(2-Carboxyphenylamino)-1-deoxy-D-ribulose 5-phosphate <=> Indoleglycerol phosphate + CO2 + H2O (R03508, EC 4.1.1.48). Catalysed by indole-3-glycerol phosphate synthase: trpC (NCTC3166_01298).
Step 5: Indoleglycerol phosphate <=> L-Tryptophan. L-Serine + Indoleglycerol phosphate <=> L-Tryptophan + D-Glyceraldehyde 3-phosphate + H2O (R02722, EC 4.2.1.20). Catalysed by tryptophan synthase alpha chain: trpA (NCTC3166_01295); tryptophan synthase beta chain: trpB_1 (NCTC3166_00576), trpB_2 (NCTC3166_01296).

[Threonine biosynthesis, aspartate => homoserine => threonine (module M00018, complete in this genome)]
Step 1: L-Aspartate <=> 4-Phospho-L-aspartate. ATP + L-Aspartate <=> ADP + 4-Phospho-L-aspartate (R00480, EC 2.7.2.4). Catalysed by aspartate kinase: lysC (NCTC3166_00441).
Step 2: 4-Phospho-L-aspartate <=> L-Aspartate 4-semialdehyde. L-Aspartate 4-semialdehyde + Orthophosphate + NADP+ <=> 4-Phospho-L-aspartate + NADPH + H+ (R02291, EC 1.2.1.11). Catalysed by aspartate-semialdehyde dehydrogenase: asd (NCTC3166_01015).
Step 3: L-Aspartate 4-semialdehyde <=> L-Homoserine. L-Homoserine + NAD+ <=> L-Aspartate 4-semialdehyde + NADH + H+ (R01773, EC 1.1.1.3). Catalysed by homoserine dehydrogenase: thrA (NCTC3166_01272). Alternatively: L-Homoserine + NADP+ <=> L-Aspartate 4-semialdehyde + NADPH + H+ (R01775, EC 1.1.1.3). Catalysed by homoserine dehydrogenase: thrA.
Step 4: L-Homoserine <=> O-Phospho-L-homoserine. ATP + L-Homoserine <=> ADP + O-Phospho-L-homoserine (R01771, EC 2.7.1.39). Catalysed by homoserine kinase: thrB (NCTC3166_01271).
Step 5: O-Phospho-L-homoserine <=> L-Threonine. O-Phospho-L-homoserine + H2O <=> L-Threonine + Orthophosphate (R01466, EC 4.2.3.1). Catalysed by threonine synthase: thrC (NCTC3166_00121).

[Leucine biosynthesis, 2-oxoisovalerate => 2-oxoisocaproate (module M00432, complete in this genome)]
Step 1: 3-Methyl-2-oxobutanoic acid + Acetyl-CoA <=> alpha-Isopropylmalate. alpha-Isopropylmalate + CoA <=> Acetyl-CoA + 3-Methyl-2-oxobutanoic acid + H2O (R01213, EC 2.3.3.13). Catalysed by 2-isopropylmalate synthase: leuA (NCTC3166_00962).
Step 2: alpha-Isopropylmalate <=> (2R,3S)-3-Isopropylmalate. alpha-Isopropylmalate <=> 2-Isopropylmaleate + H2O (R03968, EC 4.2.1.33). Catalysed by 3-isopropylmalate/(R)-2-methylmalate dehydratase large subunit: leuC (NCTC3166_00965); 3-isopropylmalate/(R)-2-methylmalate dehydratase small subunit: leuD (NCTC3166_00966). Then: (2R,3S)-3-Isopropylmalate <=> 2-Isopropylmaleate + H2O (R04001, EC 4.2.1.33). Catalysed by 3-isopropylmalate/(R)-2-methylmalate dehydratase large subunit: leuC; 3-isopropylmalate/(R)-2-methylmalate dehydratase small subunit: leuD.
Step 3: (2R,3S)-3-Isopropylmalate => 4-Methyl-2-oxopentanoate. (2R,3S)-3-Isopropylmalate + NAD+ <=> (2S)-2-Isopropyl-3-oxosuccinate + NADH + H+ (R04426, EC 1.1.1.85). Catalysed by 3-isopropylmalate dehydrogenase: leuB (NCTC3166_00963). Then: 4-Methyl-2-oxopentanoate + CO2 <=> (2S)-2-Isopropyl-3-oxosuccinate (R01652). Non-enzymatic.

[dTDP-L-Rha biosynthesis, Glc-1P => dTDP-L-Rha (module M00793, complete in this genome)]
Step 1: D-Glucose 1-phosphate <=> dTDP-glucose. dTTP + D-Glucose 1-phosphate <=> Diphosphate + dTDP-glucose (R02328, EC 2.7.7.24). Catalysed by glucose-1-phosphate thymidylyltransferase: rmlA (NCTC3166_00885).
Step 2: dTDP-glucose <=> dTDP-4-oxo-6-deoxy-D-glucose. dTDP-glucose <=> dTDP-4-oxo-6-deoxy-D-glucose + H2O (R06513, EC 4.2.1.46). Catalysed by dTDP-glucose 4,6-dehydratase: rmlB (NCTC3166_00887).
Step 3: dTDP-4-oxo-6-deoxy-D-glucose <=> dTDP-4-dehydro-beta-L-rhamnose (R06514, EC 5.1.3.13). Catalysed by dTDP-4-dehydrorhamnose 3,5-epimerase: cps19fO (NCTC3166_00886).
Step 4: dTDP-4-dehydro-beta-L-rhamnose <=> dTDP-L-rhamnose. dTDP-L-rhamnose + NADP+ <=> dTDP-4-dehydro-beta-L-rhamnose + NADPH + H+ (R02777, EC 1.1.1.133). Catalysed by dTDP-4-dehydrorhamnose reductase: rmlD (NCTC3166_01257).

[C10-C20 isoprenoid biosynthesis, bacteria (module M00364, complete in this genome)]
Step 1: Dimethylallyl diphosphate + Isopentenyl diphosphate <=> Geranyl diphosphate. Dimethylallyl diphosphate + Isopentenyl diphosphate <=> Diphosphate + Geranyl diphosphate (R01658, EC 2.5.1.1). Catalysed by geranylgeranyl diphosphate synthase, type II: ispA (NCTC3166_00605).
Step 2: Geranyl diphosphate + Isopentenyl diphosphate <=> trans,trans-Farnesyl diphosphate. Geranyl diphosphate + Isopentenyl diphosphate <=> Diphosphate + trans,trans-Farnesyl diphosphate (R02003, EC 2.5.1.10). Catalysed by geranylgeranyl diphosphate synthase, type II: ispA.
Step 3: trans,trans-Farnesyl diphosphate + Isopentenyl diphosphate <=> Geranylgeranyl diphosphate. trans,trans-Farnesyl diphosphate + Isopentenyl diphosphate <=> Diphosphate + Geranylgeranyl diphosphate (R02061, EC 2.5.1.29). Catalysed by geranylgeranyl diphosphate synthase, type II: ispA.

[Cysteine biosynthesis, serine => cysteine (module M00021, complete in this genome)]
Step 1: L-Serine <=> O-Acetyl-L-serine. L-Serine + Acetyl-CoA <=> O-Acetyl-L-serine + CoA (R00586, EC 2.3.1.30). Catalysed by serine O-acetyltransferase: cysE (NCTC3166_01710).
Step 2: O-Acetyl-L-serine + Hydrogen sulfide <=> L-Cysteine. O-Acetyl-L-serine + Hydrogen sulfide <=> L-Cysteine + Acetate (R00897, EC 2.5.1.47). Catalysed by cysteine synthase: cysK (NCTC3166_00524).

[Lysine biosynthesis, DAP aminotransferase pathway, aspartate => lysine (module M00527, partly present)]
Step 1: L-Aspartate <=> 4-Phospho-L-aspartate. Reaction R00480 (lysC), as in step 1 of module M00018.
Step 2: 4-Phospho-L-aspartate <=> L-Aspartate 4-semialdehyde. Reaction R02291 (asd), as in step 2 of module M00018.
Step 3: L-Aspartate 4-semialdehyde <=> (2S,4S)-4-Hydroxy-2,3,4,5-tetrahydrodipicolinate. L-Aspartate 4-semialdehyde + Pyruvate <=> (2S,4S)-4-Hydroxy-2,3,4,5-tetrahydrodipicolinate + H2O (R10147, EC 4.3.3.7). Catalysed by 4-hydroxy-tetrahydrodipicolinate synthase: dapA (NCTC3166_01016).
Step 4: (2S,4S)-4-Hydroxy-2,3,4,5-tetrahydrodipicolinate <=> 2,3,4,5-Tetrahydrodipicolinate. 2,3,4,5-Tetrahydrodipicolinate + NAD+ + H2O <=> (2S,4S)-4-Hydroxy-2,3,4,5-tetrahydrodipicolinate + NADH + H+ (R04198, EC 1.17.1.8). Catalysed by 4-hydroxy-tetrahydrodipicolinate reductase: dapB (NCTC3166_01123). Alternatively: 2,3,4,5-Tetrahydrodipicolinate + NADP+ + H2O <=> (2S,4S)-4-Hydroxy-2,3,4,5-tetrahydrodipicolinate + NADPH + H+ (R04199, EC 1.17.1.8). Catalysed by 4-hydroxy-tetrahydrodipicolinate reductase: dapB.
Step 5: 2,3,4,5-Tetrahydrodipicolinate <=> LL-2,6-Diaminoheptanedioate. Reaction R07613. No gene is listed for this step.
Step 6: LL-2,6-Diaminoheptanedioate <=> meso-2,6-Diaminoheptanedioate. Reaction R02735. No gene is listed for this step.
Step 7: meso-2,6-Diaminoheptanedioate <=> L-Lysine. meso-2,6-Diaminoheptanedioate <=> L-Lysine + CO2 (R00451, EC 4.1.1.20). Catalysed by diaminopimelate decarboxylase: lysA (NCTC3166_01529).

[Shikimate pathway, phosphoenolpyruvate + erythrose-4P => chorismate (module M00022, partly present)]
Step 1: Phosphoenolpyruvate + D-Erythrose 4-phosphate <=> 2-Dehydro-3-deoxy-D-arabino-heptonate 7-phosphate. Phosphoenolpyruvate + D-Erythrose 4-phosphate + H2O <=> 2-Dehydro-3-deoxy-D-arabino-heptonate 7-phosphate + Orthophosphate (R01826, EC 2.5.1.54). Catalysed by 3-deoxy-7-phosphoheptulonate synthase: aroF (NCTC3166_01608).
Step 2: 2-Dehydro-3-deoxy-D-arabino-heptonate 7-phosphate <=> 3-Dehydroquinate. 2-Dehydro-3-deoxy-D-arabino-heptonate 7-phosphate <=> 3-Dehydroquinate + Orthophosphate (R03083, EC 4.2.3.4). Catalysed by 3-dehydroquinate synthase: aroB (NCTC3166_01211).
Step 3: 3-Dehydroquinate <=> 3-Dehydroshikimate. 3-Dehydroquinate <=> 3-Dehydroshikimate + H2O (R03084, EC 4.2.1.10). Catalysed by 3-dehydroquinate dehydratase I: aroD (NCTC3166_01213).
Step 4: 3-Dehydroshikimate <=> Shikimate. Reaction R02413. No gene is listed for this step.
Step 5: Shikimate <=> Shikimate 3-phosphate. ATP + Shikimate <=> ADP + Shikimate 3-phosphate (R02412, EC 2.7.1.71). Catalysed by shikimate kinase: aroK (NCTC3166_01206).
Step 6: Shikimate 3-phosphate <=> 5-O-(1-Carboxyvinyl)-3-phosphoshikimate. Phosphoenolpyruvate + Shikimate 3-phosphate <=> Orthophosphate + 5-O-(1-Carboxyvinyl)-3-phosphoshikimate (R03460, EC 2.5.1.19). Catalysed by 3-phosphoshikimate 1-carboxyvinyltransferase: aroA (NCTC3166_01207).
Step 7: 5-O-(1-Carboxyvinyl)-3-phosphoshikimate <=> Chorismate. 5-O-(1-Carboxyvinyl)-3-phosphoshikimate <=> Chorismate + Orthophosphate (R01714, EC 4.2.3.5). Catalysed by chorismate synthase: aroC (NCTC3166_01210).

[C5 isoprenoid biosynthesis, mevalonate pathway (module M00095, partly present)]
Step 1: Acetyl-CoA <=> Acetoacetyl-CoA. Reaction R00238. No gene is listed for this step.
Step 2: Acetoacetyl-CoA + Acetyl-CoA <=> (S)-3-Hydroxy-3-methylglutaryl-CoA. (S)-3-Hydroxy-3-methylglutaryl-CoA + CoA <=> Acetyl-CoA + H2O + Acetoacetyl-CoA (R01978, EC 2.3.3.10). Catalysed by hydroxymethylglutaryl-CoA synthase: mvaS (NCTC3166_01738).
Step 3: (S)-3-Hydroxy-3-methylglutaryl-CoA <=> (R)-Mevalonate. Reaction R02082. No gene is listed for this step.
Step 4: (R)-Mevalonate <=> (R)-5-Phosphomevalonate. ATP + (R)-Mevalonate <=> ADP + (R)-5-Phosphomevalonate (R02245, EC 2.7.1.36). Catalysed by mevalonate kinase: mvaK (NCTC3166_01743).
Step 5: (R)-5-Phosphomevalonate <=> (R)-5-Diphosphomevalonate. ATP + (R)-5-Phosphomevalonate <=> ADP + (R)-5-Diphosphomevalonate (R03245, EC 2.7.4.2). Catalysed by phosphomevalonate kinase: mvaK1 (NCTC3166_01741).
Step 6: (R)-5-Diphosphomevalonate <=> Isopentenyl diphosphate. ATP + (R)-5-Diphosphomevalonate <=> ADP + Orthophosphate + Isopentenyl diphosphate + CO2 (R01121, EC 4.1.1.33). Catalysed by diphosphomevalonate decarboxylase: mvaD (NCTC3166_01742).
Step 7: Isopentenyl diphosphate <=> Dimethylallyl diphosphate (R01123, EC 5.3.3.2). Catalysed by isopentenyl-diphosphate Delta-isomerase: fni (NCTC3166_01740).

[Trehalose biosynthesis, D-glucose-1P => trehalose (module M00565, partly present)]
Step 1: D-Glucose 1-phosphate <=> ADP-glucose. ATP + D-Glucose 1-phosphate <=> Diphosphate + ADP-glucose (R00948, EC 2.7.7.27). Catalysed by glucose-1-phosphate adenylyltransferase: glgC (NCTC3166_00734), glgD (NCTC3166_00735).
Step 2: ADP-glucose <=> Amylose. ADP-glucose + Amylose <=> ADP + Amylose (R02421, EC 2.4.1.21). Catalysed by starch synthase: glgA (NCTC3166_00736).
Step 3: Amylose <=> Starch (R02110, EC 2.4.1.18). Catalysed by 1,4-alpha-glucan branching enzyme: glgB (NCTC3166_00733).
Step 4: Starch <=> Maltodextrin. Reaction R11261. No gene is listed for this step.
Step 5: Maltodextrin <=> 1-alpha-D-[(1->4)-alpha-D-Glucosyl](n-1)-alpha-D-glucopyranoside. Reaction R01824. No gene is listed for this step.
Step 6: 1-alpha-D-[(1->4)-alpha-D-Glucosyl](n-1)-alpha-D-glucopyranoside <=> alpha,alpha-Trehalose. Reaction R11256. No gene is listed for this step.

[Ornithine-ammonia cycle (module M00978, partly present)]
Step 1: Ammonia <=> L-Glutamine. ATP + L-Glutamate + Ammonia <=> ADP + Orthophosphate + L-Glutamine (R00253, EC 6.3.1.2). Catalysed by glutamine synthetase: glnA (NCTC3166_01765).
Step 2: L-Glutamine <=> Carbamoyl phosphate. 2 ATP + L-Glutamine + HCO3- + H2O <=> 2 ADP + Orthophosphate + L-Glutamate + Carbamoyl phosphate (R00575, EC 6.3.5.5). Catalysed by carbamoyl-phosphate synthase large subunit: carB2 (NCTC3166_01145); carbamoyl-phosphate synthase small subunit: carA (NCTC3166_01146).
Step 3: Carbamoyl phosphate <=> L-Citrulline. Carbamoyl phosphate + L-Ornithine <=> Orthophosphate + L-Citrulline (R01398, EC 2.1.3.3). Catalysed by ornithine carbamoyltransferase: arcB (NCTC3166_00710).
Step 4: L-Citrulline <=> N-(L-Arginino)succinate. Reaction R01954. No gene is listed for this step.
Step 5: N-(L-Arginino)succinate <=> L-Arginine. Reaction R01086. No gene is listed for this step.
Step 6: L-Arginine <=> CO2 + Ammonia. Reaction R13308. No gene is listed for this step.

[Phenylalanine biosynthesis, chorismate => phenylpyruvate => phenylalanine (module M00024, partly present)]
Step 1: Chorismate <=> Prephenate (R01715, EC 5.4.99.5). Catalysed by chorismate mutase: aroH (NCTC3166_00930).
Step 2: Prephenate <=> Phenylpyruvate. Prephenate <=> Phenylpyruvate + H2O + CO2 (R01373, EC 4.2.1.51). Catalysed by prephenate dehydratase: pheA (NCTC3166_01205).
Step 3: Phenylpyruvate <=> L-Phenylalanine. Reaction R00694. No gene is listed for this step.

[Further reactions]
  (S)-3-Hydroxy-3-methylglutaryl-CoA <=> (R)-Mevalonate. (R)-Mevalonate + CoA + 2 NAD+ <=> (S)-3-Hydroxy-3-methylglutaryl-CoA + 2 NADH + 2 H+ (R02081, EC 1.1.1.88). Catalysed by hydroxymethylglutaryl-CoA reductase: mvaA (NCTC3166_01739).
  2-Phosphoglycolate <=> Glycolate. 2-Phosphoglycolate + H2O <=> Glycolate + Orthophosphate (R01334, EC 3.1.3.18). Catalysed by phosphoglycolate phosphatase: gph_3 (NCTC3166_01952).
  Glycine <=> L-Serine. 5,10-Methylenetetrahydrofolate + Glycine + H2O <=> Tetrahydrofolate + L-Serine (R00945, EC 2.1.2.1). Catalysed by glycine hydroxymethyltransferase: glyA (NCTC3166_01071).
  Glycine <=> Ammonia. Glycine + Tetrahydrofolate + NAD+ <=> 5,10-Methylenetetrahydrofolate + Ammonia + CO2 + NADH + H+ (R01221, EC 1.4.1.27). Catalysed by dihydrolipoyl dehydrogenase: acoL (NCTC3166_01032).
  5-Amino-6-(5'-phospho-D-ribitylamino)uracil <=> 5-Amino-6-(1-D-ribitylamino)uracil. 5-Amino-6-(5'-phospho-D-ribitylamino)uracil + H2O <=> 5-Amino-6-(1-D-ribitylamino)uracil + Orthophosphate (R07280, EC 3.1.3.104). Catalysed by 5-amino-6-(5-phospho-D-ribitylamino)uracil phosphatase: yidA_1 (NCTC3166_00463).
  Riboflavin <=> FMN. ATP + Riboflavin <=> ADP + FMN (R00549, EC 2.7.1.26). Catalysed by riboflavin kinase / FMN adenylyltransferase: ribF (NCTC3166_00796).
  FMN <=> FAD. ATP + FMN <=> Diphosphate + FAD (R00161, EC 2.7.7.2). Catalysed by riboflavin kinase / FMN adenylyltransferase: ribF.
  D-Fructose 6-phosphate <=> D-Mannose 6-phosphate. D-Mannose 6-phosphate <=> D-Fructose 6-phosphate (R00772, EC 5.3.1.8). Catalysed by mannose-6-phosphate isomerase: manA (NCTC3166_01610).
  Indoleglycerol phosphate <=> Indole. Indoleglycerol phosphate <=> Indole + D-Glyceraldehyde 3-phosphate (R02340, EC 4.2.1.20). Catalysed by tryptophan synthase alpha chain: trpA; tryptophan synthase beta chain: trpB_1, trpB_2.
  L-Methionine <=> S-Adenosyl-L-methionine. Orthophosphate + Diphosphate + S-Adenosyl-L-methionine <=> ATP + L-Methionine + H2O (R00177, EC 2.5.1.6). Catalysed by S-adenosylmethionine synthetase: metK (NCTC3166_01231).
  L-Arogenate <=> L-Phenylalanine. L-Arogenate <=> L-Phenylalanine + H2O + CO2 (R00691, EC 4.2.1.51). Catalysed by prephenate dehydratase: pheA.
  trans,trans-Farnesyl diphosphate <=> di-trans,poly-cis-Undecaprenyl diphosphate. trans,trans-Farnesyl diphosphate + 8 Isopentenyl diphosphate <=> di-trans,poly-cis-Undecaprenyl diphosphate + 8 Diphosphate (R06447, EC 2.5.1.31). Catalysed by undecaprenyl diphosphate synthase: uppS (NCTC3166_00350).
  Acyl-carrier protein + Malonyl-CoA <=> Malonyl-[acyl-carrier protein]. Malonyl-CoA + Acyl-carrier protein <=> CoA + Malonyl-[acyl-carrier protein] (R01626, EC 2.3.1.39). Catalysed by [acyl-carrier-protein] S-malonyltransferase: fabD (NCTC3166_00448).
  Acetyl-CoA <=> Malonyl-CoA. ATP + Acetyl-CoA + HCO3- <=> ADP + Orthophosphate + Malonyl-CoA (R00742, EC 6.4.1.2). Catalysed by acetyl-CoA carboxylase, biotin carboxylase subunit: accC (NCTC3166_00453); acetyl-CoA carboxylase carboxyl transferase subunit alpha: accA (NCTC3166_00455); acetyl-CoA carboxylase carboxyl transferase subunit beta: accD (NCTC3166_00454); acetyl-CoA carboxylase biotin carboxyl carrier protein: accB (NCTC3166_00451).
  Malonyl-CoA <=> Dodecanoyl-[acyl-carrier protein]. Malonyl-CoA + Acetyl-CoA <=> Dodecanoyl-[acyl-carrier protein] (R11671). Catalysed by 3-oxoacyl-[acyl-carrier protein] reductase: fabG (NCTC3166_00449), cpnA (NCTC3166_00639); [acyl-carrier-protein] S-malonyltransferase: fabD.
  Pyruvate <=> Phosphoenolpyruvate. ATP + Pyruvate <=> ADP + Phosphoenolpyruvate (R00200, EC 2.7.1.40). Catalysed by pyruvate kinase: pyk (NCTC3166_00785).
  Pyruvate <=> Acetyl-CoA. Pyruvate + CoA + NAD+ <=> Acetyl-CoA + CO2 + NADH + H+ (R00209, EC 1.2.1.104). Catalysed by pyruvate dehydrogenase E1 component subunit alpha: acoA (NCTC3166_01029); pyruvate dehydrogenase E1 component subunit beta: acoB (NCTC3166_01030); dihydrolipoyl dehydrogenase: acoL; pyruvate dehydrogenase E2 component (dihydrolipoyllysine-residue acetyltransferase): acoC (NCTC3166_01031).
  Dimethylallyl diphosphate <=> tRNA containing 6-isopentenyladenosine. Dimethylallyl diphosphate + tRNA adenine <=> Diphosphate + tRNA containing 6-isopentenyladenosine (R01122, EC 2.5.1.75). Catalysed by tRNA dimethylallyltransferase: miaA (NCTC3166_00848).
  Menaquinone <=> Menaquinol. Menaquinone + H+ + NADH <=> Menaquinol + NAD+ (R02964, EC 1.6.5.2). Catalysed by NAD(P)H dehydrogenase (quinone): NCTC3166_01156.
  Phylloquinol <=> Phylloquinone. Phylloquinone + NADH + H+ <=> Phylloquinol + NAD+ (R03816, EC 1.6.5.2). Catalysed by NAD(P)H dehydrogenase (quinone): NCTC3166_01156.
  (S)-2-Acetolactate <=> (R)-Acetoin. (S)-2-Acetolactate <=> (R)-Acetoin + CO2 (R02948, EC 4.1.1.5). Catalysed by acetolactate decarboxylase: aldB (NCTC3166_01353).
  Diacetyl <=> (S)-Acetoin. Diacetyl + NADH + H+ <=> (S)-Acetoin + NAD+ (R09078, EC 1.1.1.304). Catalysed by meso-butanediol dehydrogenase / (S,S)-butanediol dehydrogenase / diacetyl reductase: butA (NCTC3166_01177).
  L-Valine <=> 3-Methyl-2-oxobutanoic acid. L-Valine + Pyruvate <=> 3-Methyl-2-oxobutanoic acid + L-Alanine (R01215, EC 2.6.1.66). Catalysed by alanine-synthesizing transaminase: aspC (NCTC3166_01601).
